A KEGG organism pathway
Organism: Thalassotalea sp. LPB0316 (Prokaryotes > Bacteria > other Gammaproteobacteria > Thalassotalea)
Projected from a reference pathway through KEGG orthologs, so not all of it need apply to this organism.

## Reaction sequence 1 (genes listed for only part of it)
(1) Tetrahydrofolate <=> 5,10-Methylenetetrahydrofolate. 5,10-Methylenetetrahydrofolate + Glycine + H2O <=> Tetrahydrofolate + L-Serine (R00945, EC 2.1.2.1). Catalysed by glycine hydroxymethyltransferase: LP316_06105.
(2) 5,10-Methylenetetrahydrofolate <=> 5,10-Methenyltetrahydrofolate. 5,10-Methylenetetrahydrofolate + NADP+ <=> 5,10-Methenyltetrahydrofolate + NADPH (R01220, EC 1.5.1.5). Catalysed by methylenetetrahydrofolate dehydrogenase (NADP+) / methenyltetrahydrofolate cyclohydrolase: folD (LP316_08350).
(3) 5,10-Methenyltetrahydrofolate <=> 10-Formyltetrahydrofolate. 5,10-Methenyltetrahydrofolate + H2O <=> 10-Formyltetrahydrofolate + H+ (R01655, EC 3.5.4.9). Catalysed by methylenetetrahydrofolate dehydrogenase (NADP+) / methenyltetrahydrofolate cyclohydrolase: folD.
(4) 10-Formyltetrahydrofolate <=> Tetrahydrofolate. Reaction R00943. No gene is listed for this step.

## Further reactions
5-Methyltetrahydrofolate <=> Tetrahydrofolate. 5-Methyltetrahydrofolate + L-Homocysteine <=> Tetrahydrofolate + L-Methionine (R00946, EC 2.1.1.13). Catalysed by 5-methyltetrahydrofolate--homocysteine methyltransferase: metH (LP316_14755).
Tetrahydrofolate <=> 5,10-Methylenetetrahydrofolate. [Protein]-S8-aminomethyldihydrolipoyllysine + Tetrahydrofolate <=> Dihydrolipoylprotein + 5,10-Methylenetetrahydrofolate + Ammonia (R04125, EC 2.1.2.10). Catalysed by glycine cleavage system T protein (aminomethyltransferase): gcvT (LP316_15495).
5,10-Methylenetetrahydrofolate <=> Dihydrofolate. dUMP + 5,10-Methylenetetrahydrofolate <=> Dihydrofolate + dTMP (R02101, EC 2.1.1.45). Catalysed by thymidylate synthase: LP316_14840.
Dihydrofolate <=> Tetrahydrofolate. Tetrahydrofolate + NAD+ <=> Dihydrofolate + NADH + H+ (R00936, EC 1.5.1.3). Catalysed by dihydrofolate reductase: folA (LP316_04870).
Dihydrofolate <=> Tetrahydrofolate. Tetrahydrofolate + NADP+ <=> Dihydrofolate + NADPH + H+ (R00939, EC 1.5.1.3). Catalysed by dihydrofolate reductase: folA.
5,10-Methenyltetrahydrofolate => Folinic acid. Folinic acid <=> 5,10-Methenyltetrahydrofolate + H2O (R02300, EC 2.1.2.10). Catalysed by glycine cleavage system T protein (aminomethyltransferase): gcvT.
Folinic acid => 5,10-Methenyltetrahydrofolate. ATP + Folinic acid + H+ <=> ADP + Orthophosphate + 5,10-Methenyltetrahydrofolate (R02301, EC 6.3.3.2). Catalysed by 5-formyltetrahydrofolate cyclo-ligase: LP316_08450.
5,10-Methenyltetrahydrofolate => Tetrahydrofolate. 5'-Phosphoribosylglycinamide + 5,10-Methenyltetrahydrofolate + H2O <=> 5'-Phosphoribosyl-N-formylglycinamide + Tetrahydrofolate (R04326, EC 2.1.2.2). Catalysed by phosphoribosylglycinamide formyltransferase 1: purN (LP316_12925).
10-Formyltetrahydrofolate => Tetrahydrofolate. L-Methionyl-tRNA + 10-Formyltetrahydrofolate <=> Tetrahydrofolate + N-Formylmethionyl-tRNA (R03940, EC 2.1.2.9). Catalysed by methionyl-tRNA formyltransferase: fmt (LP316_03605).
10-Formyltetrahydrofolate <=> Tetrahydrofolate. 10-Formyltetrahydrofolate + 5'-Phosphoribosylglycinamide <=> Tetrahydrofolate + 5'-Phosphoribosyl-N-formylglycinamide (R04325, EC 2.1.2.2). Catalysed by phosphoribosylglycinamide formyltransferase 1: purN.
10-Formyltetrahydrofolate <=> Tetrahydrofolate. 10-Formyltetrahydrofolate + 1-(5'-Phosphoribosyl)-5-amino-4-imidazolecarboxamide <=> Tetrahydrofolate + 1-(5'-Phosphoribosyl)-5-formamido-4-imidazolecarboxamide (R04560, EC 2.1.2.3). Catalysed by phosphoribosylaminoimidazolecarboxamide formyltransferase / IMP cyclohydrolase: purH (LP316_02320).
Folate => Tetrahydrofolate. Tetrahydrofolate + 2 NAD+ <=> Folate + 2 NADH + 2 H+ (R00937, EC 1.5.1.3). Catalysed by dihydrofolate reductase: folA.
Folate => Tetrahydrofolate. Tetrahydrofolate + 2 NADP+ <=> Folate + 2 NADPH + 2 H+ (R00940, EC 1.5.1.3). Catalysed by dihydrofolate reductase: folA.
Folate <=> Dihydrofolate. Dihydrofolate + NAD+ <=> Folate + NADH + H+ (R02235, EC 1.5.1.3). Catalysed by dihydrofolate reductase: folA.
Folate <=> Dihydrofolate. Dihydrofolate + NADP+ <=> Folate + NADPH + H+ (R02236, EC 1.5.1.3). Catalysed by dihydrofolate reductase: folA.

The pathway described above: One carbon pool by folate - Thalassotalea sp. LPB0316
KEGG pathway thab00670
Class: Metabolism > Metabolism of cofactors and vitamins

## Modules complete in this genome
Tetrahydrofolate biosynthesis, GTP => THF (M00126)
Glycine cleavage system (M00621)
